Pathway: Exopolysaccharide biosynthesis - Bifidobacterium animalis subsp. lactis CNCM I-2494
KEGG pathway bnm00543
Organism: Bifidobacterium animalis subsp. lactis CNCM I-2494 (Prokaryotes > Bacteria > Actinomycetota > Bifidobacterium)
Genes are placed on KEGG's reference pathway by orthology. The organism may not use every step.
Only part of this genome's gene assignments is listed here.
Class: Metabolism > Glycan biosynthesis and metabolism

[Genes]
- BALAC2494_00598: hypothetical protein [K02851; EC 2.7.8.33, 2.7.8.35]
